AGORA2 Enterococcus faecium UAA909: Vitamin B12 metabolism
Organism: Enterococcus faecium UAA909
6 reactions.

reaction | equation | compartment | EC | gene rule | PMID
CBIAT: Cobinamide adenyltransferase | ATP + Cobinamide + H+ ⇌ Adenosyl cobinamide + triphosphate(5-) | cytosol | 2.5.1.17 | - | -
ADOCBIK: Adenosyl cobinamide kinase | Adenosyl cobinamide + ATP → Adenosyl cobinamide phosphate + ADP + H+ | cytosol | 2.7.1.156 | - | -
ACBIPGT: Adenosyl cobinamide phosphate guanyltransferase | Adenosyl cobinamide phosphate + GTP + H+ → Adenosine-GDP-cobinamide + Diphosphate | cytosol | 2.7.1.156 | - | -
ADOCBLS: Adenosylcobalamin 5-phosphate synthase | Adenosine-GDP-cobinamide + N1-(alpha-D-ribosyl)-5,6-dimethylbenzimidazole → Adenosylcobalamin + GMP + H+ | cytosol | 3.1.3.73 | - | -
CPPPGO2: Oxygen Independent coproporphyrinogen-III oxidase | 2 S-Adenosyl-L-methionine + Coproporphyrinogen III → 2 CO2 + 2 5-Deoxyadenosine + 2 L-methionine + Protoporphyrinogen IX | cytosol | 1.3.99.22 | - | -
RZ5PP: alpha-ribazole 5-phosphate phosphatase | N1-(5-Phospho-alpha-D-ribosyl)-5,6-dimethylbenzimidazole + H2O → phosphate + N1-(alpha-D-ribosyl)-5,6-dimethylbenzimidazole | cytosol | 3.1.3.- | - | -